Pathway: Quorum sensing - Cyanobacterium sp. IPPAS B-1200
KEGG pathway cyr02024
Organism: Cyanobacterium sp. IPPAS B-1200 (Prokaryotes > Bacteria > Cyanobacteriota > Cyanobacterium)
Projected from a reference pathway through KEGG orthologs, so not all of it need apply to this organism.
Only part of this genome's gene assignments is listed here.
Class: Cellular Processes > Cellular community - prokaryotes

## Genes
  trpE (A5482_006440): anthranilate synthase component I [K01657; EC 4.1.3.27]
  secA (A5482_007680): preprotein translocase subunit SecA [K03070; EC 7.4.2.8]
  secE (A5482_005940): preprotein translocase subunit SecE [K03073]
  secG (A5482_006040): preprotein translocase subunit SecG [K03075]
  secY (A5482_009865): preprotein translocase subunit SecY [K03076]
  ffh (A5482_005475): signal recognition particle subunit SRP54 [K03106; EC 3.6.5.4]
  ftsY (A5482_003600): fused signal recognition particle receptor [K03110]
  yidC (A5482_005700): YidC/Oxa1 family membrane protein insertase [K03217]
  ribD (A5482_007795): diaminohydroxyphosphoribosylaminopyrimidine deaminase / 5-amino-6-(5-phosphoribosylamino)uracil reductase [K11752; EC 3.5.4.26, 1.1.1.193]
